Transport, periplasmatic in Escherichia coli KTE215 (part 6 of 6)
Subsystem of AGORA2 Escherichia coli KTE215, a genome-scale metabolic model of Escherichia coli KTE215, version 2.01. It holds 1142 reactions.

- SCH 57871 [extracellular space] ⇌ SCH 57871 [periplasm]. SCH 57871 diffusion extracellular to periplasm, no gene assigned.
- selenite [extracellular space] ⇌ selenite [periplasm]. selenite diffusion extracellular to periplasm, no gene assigned.
- selenate [extracellular space] ⇌ selenate [periplasm]. selenate diffusion extracellular to periplasm, no gene assigned.
- D-serine [extracellular space] ⇌ D-serine [periplasm]. D-serine diffusion extracellular to periplasm, no gene assigned.
- proton [periplasm] + D-serine [periplasm] ⇌ proton [cytosol] + D-serine [cytosol]. d_Serine transport via proton symport, periplasmatic, no gene assigned.
- L-serine [extracellular space] ⇌ L-serine [periplasm]. L-serine diffusion extracellular to periplasm, no gene assigned.
- proton [periplasm] + L-serine [periplasm] → proton [cytosol] + L-serine [cytosol]. Major Facilitator (Mfs) Tcdb:2.A.18.8.1, periplasmatic, no gene assigned.
- L-serine [periplasm] ⇌ L-serine [cytosol]. Major Facilitator (Mfs) Tcdb:2.A.1.44.1, periplasmatic, no gene assigned.
- Nw 1689 Acyl Glucuronide [extracellular space] ⇌ Nw 1689 Acyl Glucuronide [periplasm]. Nw 1689 Acyl Glucuronide diffusion extracellular to periplasm, no gene assigned.
- proton [periplasm] + Nw 1689 Acyl Glucuronide [periplasm] → proton [cytosol] + Nw 1689 Acyl Glucuronide [cytosol]. Glucuronate transport in via proton symport Nw 1689 Acyl Glucuronide, periplasmatic, no gene assigned.
- Nw 1689 (N-Dealkylated Safinamide) [cytosol] → Nw 1689 (N-Dealkylated Safinamide) [periplasm]. beta-glucuronidase reaction product export Nw 1689 (N-Dealkylated Safinamide), periplasmatic, no gene assigned.
- Nw 1689 (N-Dealkylated Safinamide) [extracellular space] ⇌ Nw 1689 (N-Dealkylated Safinamide) [periplasm]. Nw 1689 (N-Dealkylated Safinamide) diffusion extracellular to periplasm, no gene assigned.
- Sulfathiazole Glucuronide [extracellular space] ⇌ Sulfathiazole Glucuronide [periplasm]. Sulfathiazole Glucuronide diffusion extracellular to periplasm, no gene assigned.
- proton [periplasm] + Sulfathiazole Glucuronide [periplasm] → proton [cytosol] + Sulfathiazole Glucuronide [cytosol]. Glucuronate transport in via proton symport Sulfathiazole Glucuronide, periplasmatic, no gene assigned.
- Sulfathiazole [cytosol] → Sulfathiazole [periplasm]. beta-glucuronidase reaction product export Sulfathiazole, periplasmatic, no gene assigned.
- Sulfathiazole [extracellular space] ⇌ Sulfathiazole [periplasm]. Sulfathiazole diffusion extracellular to periplasm, no gene assigned.
- Siroheme [extracellular space] ⇌ Siroheme [periplasm]. Siroheme diffusion extracellular to periplasm, no gene assigned.
- ATP [cytosol] + Water [cytosol] + Siroheme [periplasm] → ADP [cytosol] + proton [cytosol] + hydrogenphosphate [cytosol] + Siroheme [cytosol]. Siroheme transport via ABC system, periplasmatic, no gene assigned.
- simvastatin-acyl-glucuronide [extracellular space] ⇌ simvastatin-acyl-glucuronide [periplasm]. simvastatin-acyl-glucuronide diffusion extracellular to periplasm, no gene assigned.
- proton [periplasm] + simvastatin-acyl-glucuronide [periplasm] → proton [cytosol] + simvastatin-acyl-glucuronide [cytosol]. Glucuronate transport in via proton symport simvastatin-acyl-glucuronide, periplasmatic, no gene assigned.
- 2-Sulfamoylacetylphenol Glucuronide [extracellular space] ⇌ 2-Sulfamoylacetylphenol Glucuronide [periplasm]. 2-Sulfamoylacetylphenol Glucuronide diffusion extracellular to periplasm, no gene assigned.
- proton [periplasm] + 2-Sulfamoylacetylphenol Glucuronide [periplasm] → proton [cytosol] + 2-Sulfamoylacetylphenol Glucuronide [cytosol]. Glucuronate transport in via proton symport 2-Sulfamoylacetylphenol Glucuronide, periplasmatic, no gene assigned.
- 2-Sulfamoylacetylphenol [cytosol] → 2-Sulfamoylacetylphenol [periplasm]. beta-glucuronidase reaction product export 2-Sulfamoylacetylphenol, periplasmatic, no gene assigned.
- 2-Sulfamoylacetylphenol [extracellular space] ⇌ 2-Sulfamoylacetylphenol [periplasm]. 2-Sulfamoylacetylphenol diffusion extracellular to periplasm, no gene assigned.
- simvastatin dihydroxy acid form [cytosol] → simvastatin dihydroxy acid form [periplasm]. beta-glucuronidase reaction product export simvastatin dihydroxy acid form, periplasmatic, no gene assigned.
- simvastatin dihydroxy acid form [extracellular space] ⇌ simvastatin dihydroxy acid form [periplasm]. simvastatin dihydroxy acid form diffusion extracellular to periplasm, no gene assigned.
- SN38 glucuronide [extracellular space] ⇌ SN38 glucuronide [periplasm]. SN38 glucuronide diffusion extracellular to periplasm, no gene assigned.
- proton [periplasm] + SN38 glucuronide [periplasm] → proton [cytosol] + SN38 glucuronide [cytosol]. Glucuronate transport in via proton symport SN38 glucuronide, periplasmatic, no gene assigned.
- SN-38 [cytosol] → SN-38 [periplasm]. beta-glucuronidase reaction product export SN-38 (active metabolite of irinotecan), periplasmatic, no gene assigned.
- SN-38 [extracellular space] ⇌ SN-38 [periplasm]. SN-38 diffusion extracellular to periplasm, no gene assigned.
- sulfate [extracellular space] ⇌ sulfate [periplasm]. sulfate diffusion extracellular to periplasm, no gene assigned.
- proton [periplasm] + sulfate [periplasm] ⇌ proton [cytosol] + sulfate [cytosol]. sulfate transport in via proton symport, periplasmatic, no gene assigned.
- ATP [cytosol] + Water [cytosol] + sulfate [periplasm] → ADP [cytosol] + proton [cytosol] + hydrogenphosphate [cytosol] + sulfate [cytosol]. sulfate transport via ABC system, periplasmatic (EC 3.6.3.25), no gene assigned.
- Spermidine [extracellular space] ⇌ Spermidine [periplasm]. Spermidine diffusion extracellular to periplasm, no gene assigned.
- ATP [cytosol] + Water [cytosol] + Spermidine [periplasm] → ADP [cytosol] + proton [cytosol] + hydrogenphosphate [cytosol] + Spermidine [cytosol]. spermidine transport via ABC system, periplasmatic (EC 3.6.3.31), no gene assigned.
- Sulfinpyrazone Glucuronide [extracellular space] ⇌ Sulfinpyrazone Glucuronide [periplasm]. Sulfinpyrazone Glucuronide diffusion extracellular to periplasm, no gene assigned.
- proton [periplasm] + Sulfinpyrazone Glucuronide [periplasm] → proton [cytosol] + Sulfinpyrazone Glucuronide [cytosol]. Glucuronate transport in via proton symport Sulfinpyrazone Glucuronide, periplasmatic, no gene assigned.
- Sulfinpyrazone Sulfone Glucuronide [extracellular space] ⇌ Sulfinpyrazone Sulfone Glucuronide [periplasm]. Sulfinpyrazone Sulfone Glucuronide diffusion extracellular to periplasm, no gene assigned.
- proton [periplasm] + Sulfinpyrazone Sulfone Glucuronide [periplasm] → proton [cytosol] + Sulfinpyrazone Sulfone Glucuronide [cytosol]. Glucuronate transport in via proton symport Sulfinpyrazone Sulfone Glucuronide, periplasmatic, no gene assigned.
- Sulfinpyrazone Sulfone [cytosol] → Sulfinpyrazone Sulfone [periplasm]. beta-glucuronidase reaction product export Sulfinpyrazone Sulfone, periplasmatic, no gene assigned.
- Sulfinpyrazone Sulfone [extracellular space] ⇌ Sulfinpyrazone Sulfone [periplasm]. Sulfinpyrazone Sulfone diffusion extracellular to periplasm, no gene assigned.
- Sulfinpyrazone [cytosol] → Sulfinpyrazone [periplasm]. beta-glucuronidase reaction product export Sulfinpyrazone, periplasmatic, no gene assigned.
- Sulfinpyrazone [extracellular space] ⇌ Sulfinpyrazone [periplasm]. Sulfinpyrazone diffusion extracellular to periplasm, no gene assigned.
- Sitagliptin M3 (Ether Glucuronide Conjugate Of A Hydroxylated Derivative) [extracellular space] ⇌ Sitagliptin M3 (Ether Glucuronide Conjugate Of A Hydroxylated Derivative) [periplasm]. Sitagliptin M3 (Ether Glucuronide Conjugate Of A Hydroxylated Derivative) diffusion extracellular to periplasm, no gene assigned.
- proton [periplasm] + Sitagliptin M3 (Ether Glucuronide Conjugate Of A Hydroxylated Derivative) [periplasm] → proton [cytosol] + Sitagliptin M3 (Ether Glucuronide Conjugate Of A Hydroxylated Derivative) [cytosol]. Glucuronate transport in via proton symport Sitagliptin M3 (Ether Glucuronide Conjugate Of A Hydroxylated Derivative), periplasm... <Preview truncated at 128 characters>, no gene assigned.
- Sitagliptin M4 (N-Carbomyl Glucuronide Conjugate) [extracellular space] ⇌ Sitagliptin M4 (N-Carbomyl Glucuronide Conjugate) [periplasm]. Sitagliptin M4 (N-Carbomyl Glucuronide Conjugate) diffusion extracellular to periplasm, no gene assigned.
- proton [periplasm] + Sitagliptin M4 (N-Carbomyl Glucuronide Conjugate) [periplasm] → proton [cytosol] + Sitagliptin M4 (N-Carbomyl Glucuronide Conjugate) [cytosol]. Glucuronate transport in via proton symport Sitagliptin M4 (N-Carbomyl Glucuronide Conjugate), periplasmatic, no gene assigned.
- Sitagliptin [cytosol] → Sitagliptin [periplasm]. beta-glucuronidase reaction product export Sitagliptin, periplasmatic, no gene assigned.
- Sitagliptin [extracellular space] ⇌ Sitagliptin [periplasm]. Sitagliptin diffusion extracellular to periplasm, no gene assigned.
- Stachyose [extracellular space] ⇌ Stachyose [periplasm]. Stachyose diffusion extracellular to periplasm, no gene assigned.
- ATP [cytosol] + Water [cytosol] + Stachyose [periplasm] → ADP [cytosol] + proton [cytosol] + hydrogenphosphate [cytosol] + Stachyose [cytosol]. stachyose transport via ABC system (import), periplasmatic, no gene assigned.
- Sucrose [extracellular space] ⇌ Sucrose [periplasm]. Sucrose diffusion extracellular to periplasm, no gene assigned.
- Phosphoenolpyruvate [cytosol] + Sucrose [periplasm] → Pyruvate [cytosol] + Sucrose 6-phosphate [cytosol]. sucrose transport via PEP:Pyr PTS, periplasmatic, no gene assigned.
- sulfoacetate [extracellular space] ⇌ sulfoacetate [periplasm]. sulfoacetate diffusion extracellular to periplasm, no gene assigned.
- ATP [cytosol] + Water [cytosol] + sulfoacetate [periplasm] → ADP [cytosol] + proton [cytosol] + hydrogenphosphate [cytosol] + sulfoacetate [cytosol]. sulfoacetate transport via ABC system, periplasmatic, no gene assigned.
- S-4-Hydroxywarfarin Glucuronate [extracellular space] ⇌ S-4-Hydroxywarfarin Glucuronate [periplasm]. S-4-Hydroxywarfarin Glucuronate diffusion extracellular to periplasm, no gene assigned.
- S-4-Hydroxywarfarin Glucuronate [periplasm] + proton [periplasm] → S-4-Hydroxywarfarin Glucuronate [cytosol] + proton [cytosol]. Glucuronate transport in via proton symport S-4-Hydroxywarfarin Glucuronate, periplasmatic, no gene assigned.
- S-4-Hydroxywarfarin [cytosol] → S-4-Hydroxywarfarin [periplasm]. beta-glucuronidase reaction product export S-4-Hydroxywarfarin, periplasmatic, no gene assigned.
- S-4-Hydroxywarfarin [extracellular space] ⇌ S-4-Hydroxywarfarin [periplasm]. S-4-Hydroxywarfarin diffusion extracellular to periplasm, no gene assigned.
- S-6-Hydroxywarfarin Glucuronate [extracellular space] ⇌ S-6-Hydroxywarfarin Glucuronate [periplasm]. S-6-Hydroxywarfarin Glucuronate diffusion extracellular to periplasm, no gene assigned.
- S-6-Hydroxywarfarin Glucuronate [periplasm] + proton [periplasm] → S-6-Hydroxywarfarin Glucuronate [cytosol] + proton [cytosol]. Glucuronate transport in via proton symport S-6-Hydroxywarfarin Glucuronate, periplasmatic, no gene assigned.
- S-6-Hydroxywarfarin [cytosol] → S-6-Hydroxywarfarin [periplasm]. beta-glucuronidase reaction product export S-6-Hydroxywarfarin, periplasmatic, no gene assigned.
- S-6-Hydroxywarfarin [extracellular space] ⇌ S-6-Hydroxywarfarin [periplasm]. S-6-Hydroxywarfarin diffusion extracellular to periplasm, no gene assigned.
- D-Tagaturonate [extracellular space] ⇌ D-Tagaturonate [periplasm]. D-Tagaturonate diffusion extracellular to periplasm, no gene assigned.
- ATP [cytosol] + Water [cytosol] + D-Tagaturonate [periplasm] → ADP [cytosol] + proton [cytosol] + hydrogenphosphate [cytosol] + D-Tagaturonate [cytosol]. D-Tagaturonate transport via ABC system, periplasmatic, no gene assigned.
- N-(2-Methyl-3-Chlorophenyl)-Anthranilic Acid [extracellular space] ⇌ N-(2-Methyl-3-Chlorophenyl)-Anthranilic Acid [periplasm]. N-(2-Methyl-3-Chlorophenyl)-Anthranilic Acid diffusion extracellular to periplasm, no gene assigned.
- proton [periplasm] + N-(2-Methyl-3-Chlorophenyl)-Anthranilic Acid [periplasm] → proton [cytosol] + N-(2-Methyl-3-Chlorophenyl)-Anthranilic Acid [cytosol]. Glucuronate transport in via proton symport N-(2-Methyl-3-Chlorophenyl)-Anthranilic Acid, periplasmatic, no gene assigned.
- Taurine [extracellular space] ⇌ Taurine [periplasm]. Taurine diffusion extracellular to periplasm, no gene assigned.
- ATP [cytosol] + Water [cytosol] + Taurine [periplasm] → ADP [cytosol] + proton [cytosol] + hydrogenphosphate [cytosol] + Taurine [cytosol]. taurine transport via ABC system, periplasmatic (EC 3.6.3.36), no gene assigned.
- taurocholate [extracellular space] ⇌ taurocholate [periplasm]. Taurocholate diffusion extracellular to periplasm, no gene assigned.
- taurochenodeoxycholate [extracellular space] ⇌ taurochenodeoxycholate [periplasm]. taurochenodeoxycholate diffusion extracellular to periplasm, no gene assigned.
- Taurodeoxycholic acid [extracellular space] ⇌ Taurodeoxycholic acid [periplasm]. Taurodeoxycholic acid diffusion extracellular to periplasm, no gene assigned.
- Troglitazone Glucuronide [extracellular space] ⇌ Troglitazone Glucuronide [periplasm]. Troglitazone Glucuronide diffusion extracellular to periplasm, no gene assigned.
- proton [periplasm] + Troglitazone Glucuronide [periplasm] → proton [cytosol] + Troglitazone Glucuronide [cytosol]. Glucuronate transport in via proton symport Troglitazone Glucuronide, periplasmatic, no gene assigned.
- Troglitazone [cytosol] → Troglitazone [periplasm]. beta-glucuronidase reaction product export Troglitazone, periplasmatic, no gene assigned.
- Troglitazone [extracellular space] ⇌ Troglitazone [periplasm]. Troglitazone diffusion extracellular to periplasm, no gene assigned.
- 5,6,7,8-Tetrahydrofolate [cytosol] → 5,6,7,8-Tetrahydrofolate [periplasm]. Tetrahydrofolate secretion, periplasmatic, no gene assigned.
- 5,6,7,8-Tetrahydrofolate [extracellular space] ⇌ 5,6,7,8-Tetrahydrofolate [periplasm]. 5,6,7,8-Tetrahydrofolate diffusion extracellular to periplasm, no gene assigned.
- Thiamin [extracellular space] ⇌ Thiamin [periplasm]. Thiamin diffusion extracellular to periplasm, no gene assigned.
- ATP [cytosol] + Water [cytosol] + Thiamin [periplasm] → ADP [cytosol] + proton [cytosol] + hydrogenphosphate [cytosol] + Thiamin [cytosol]. thiamine transport via ABC system, periplasmatic, no gene assigned.
- proton [cytosol] + Thiamin [periplasm] ⇌ proton [periplasm] + Thiamin [cytosol]. Thiamine Transport in via Proton Antiport, periplasmatic, no gene assigned.
- L-threonine [extracellular space] ⇌ L-threonine [periplasm]. L-threonine diffusion extracellular to periplasm, no gene assigned.
- proton [periplasm] + L-threonine [periplasm] ⇌ proton [cytosol] + L-threonine [cytosol]. L-threonine reversible transport via proton symport, periplasmatic, no gene assigned.
- thiomethyl-sulphoxide-conjugate-acetaminophen [cytosol] → thiomethyl-sulphoxide-conjugate-acetaminophen [periplasm]. beta-glucuronidase reaction product export thiomethyl-sulphoxide-conjugate-acetaminophen, periplasmatic, no gene assigned.
- thiomethyl-sulphoxide-conjugate-acetaminophen [extracellular space] ⇌ thiomethyl-sulphoxide-conjugate-acetaminophen [periplasm]. thiomethyl-sulphoxide-conjugate-acetaminophen diffusion extracellular to periplasm, no gene assigned.
- Thymidine [extracellular space] ⇌ Thymidine [periplasm]. Thymidine diffusion extracellular to periplasm, no gene assigned.
- proton [periplasm] + Thymidine [periplasm] ⇌ proton [cytosol] + Thymidine [cytosol]. Thymidine Transport in via Proton Symport Reversible, periplasmatic, no gene assigned.
- Tolfenamic Acid 1A [cytosol] → Tolfenamic Acid 1A [periplasm]. beta-glucuronidase reaction product export Tolfenamic Acid 1A, periplasmatic, no gene assigned.
- Tolfenamic Acid 1A [extracellular space] ⇌ Tolfenamic Acid 1A [periplasm]. Tolfenamic Acid 1A diffusion extracellular to periplasm, no gene assigned.
- Tolfenamic Acid 1B [cytosol] → Tolfenamic Acid 1B [periplasm]. beta-glucuronidase reaction product export Tolfenamic Acid 1B, periplasmatic, no gene assigned.
- Tolfenamic Acid 1B [extracellular space] ⇌ Tolfenamic Acid 1B [periplasm]. Tolfenamic Acid 1B diffusion extracellular to periplasm, no gene assigned.
- Tolfenamic Acid 1X [cytosol] → Tolfenamic Acid 1X [periplasm]. beta-glucuronidase reaction product export Tolfenamic Acid 1X, periplasmatic, no gene assigned.
- Tolfenamic Acid 1X [extracellular space] ⇌ Tolfenamic Acid 1X [periplasm]. Tolfenamic Acid 1X diffusion extracellular to periplasm, no gene assigned.
- Tolfenamic Acid 2A [cytosol] → Tolfenamic Acid 2A [periplasm]. beta-glucuronidase reaction product export Tolfenamic Acid 2A, periplasmatic, no gene assigned.
- Tolfenamic Acid 2A [extracellular space] ⇌ Tolfenamic Acid 2A [periplasm]. Tolfenamic Acid 2A diffusion extracellular to periplasm, no gene assigned.
- Tolfenamic Acid 2 [cytosol] → Tolfenamic Acid 2 [periplasm]. beta-glucuronidase reaction product export Tolfenamic Acid 2, periplasmatic, no gene assigned.
- Tolfenamic Acid 2 [extracellular space] ⇌ Tolfenamic Acid 2 [periplasm]. Tolfenamic Acid 2 diffusion extracellular to periplasm, no gene assigned.
- Tolfenamic Acid 3 [cytosol] → Tolfenamic Acid 3 [periplasm]. beta-glucuronidase reaction product export Tolfenamic Acid 3, periplasmatic, no gene assigned.
- Tolfenamic Acid 3 [extracellular space] ⇌ Tolfenamic Acid 3 [periplasm]. Tolfenamic Acid 3 diffusion extracellular to periplasm, no gene assigned.
- Tolfenamic Acid 4 [cytosol] → Tolfenamic Acid 4 [periplasm]. beta-glucuronidase reaction product export Tolfenamic Acid 4, periplasmatic, no gene assigned.
- Tolfenamic Acid 4 [extracellular space] ⇌ Tolfenamic Acid 4 [periplasm]. Tolfenamic Acid 4 diffusion extracellular to periplasm, no gene assigned.
- N-(2-Hydroxymethyl-3-Chlorophenyl)-Anthranilic Acid [extracellular space] ⇌ N-(2-Hydroxymethyl-3-Chlorophenyl)-Anthranilic Acid [periplasm]. N-(2-Hydroxymethyl-3-Chlorophenyl)-Anthranilic Acid  diffusion extracellular to periplasm, no gene assigned.
- proton [periplasm] + N-(2-Hydroxymethyl-3-Chlorophenyl)-Anthranilic Acid [periplasm] → proton [cytosol] + N-(2-Hydroxymethyl-3-Chlorophenyl)-Anthranilic Acid [cytosol]. Glucuronate transport in via proton symport N-(2-Hydroxymethyl-3-Chlorophenyl)-Anthranilic Acid, periplasmatic, no gene assigned.
- N-(2-Hydroxymethyl-3-Chloro-4-Hydroxyphenyl)-Anthranilic Acid [extracellular space] ⇌ N-(2-Hydroxymethyl-3-Chloro-4-Hydroxyphenyl)-Anthranilic Acid [periplasm]. N-(2-Hydroxymethyl-3-Chloro-4-Hydroxyphenyl)-Anthranilic Acid  diffusion extracellular to periplasm, no gene assigned.
- proton [periplasm] + N-(2-Hydroxymethyl-3-Chloro-4-Hydroxyphenyl)-Anthranilic Acid [periplasm] → proton [cytosol] + N-(2-Hydroxymethyl-3-Chloro-4-Hydroxyphenyl)-Anthranilic Acid [cytosol]. Glucuronate transport in via proton symport N-(2-Hydroxymethyl-3-Chloro-4-Hydroxyphenyl)-Anthranilic Acid, periplasmatic, no gene assigned.
- N-(2-Formyl-3-Chlorophenyl) Anthranilic Acid [extracellular space] ⇌ N-(2-Formyl-3-Chlorophenyl) Anthranilic Acid [periplasm]. N-(2-Formyl-3-Chlorophenyl) Anthranilic Acid  diffusion extracellular to periplasm, no gene assigned.
- proton [periplasm] + N-(2-Formyl-3-Chlorophenyl) Anthranilic Acid [periplasm] → proton [cytosol] + N-(2-Formyl-3-Chlorophenyl) Anthranilic Acid [cytosol]. Glucuronate transport in via proton symport N-(2-Formyl-3-Chlorophenyl) Anthranilic Acid, periplasmatic, no gene assigned.
- Tolfenamic Acid M4A [extracellular space] ⇌ Tolfenamic Acid M4A [periplasm]. Tolfenamic Acid M4A diffusion extracellular to periplasm, no gene assigned.
- proton [periplasm] + Tolfenamic Acid M4A [periplasm] → proton [cytosol] + Tolfenamic Acid M4A [cytosol]. Glucuronate transport in via proton symport Tolfenamic Acid M4A, periplasmatic, no gene assigned.
- N-(2-Methyl-3- Chloro-4-Hydroxyphenyl)-Anthranilic Acid [extracellular space] ⇌ N-(2-Methyl-3- Chloro-4-Hydroxyphenyl)-Anthranilic Acid [periplasm]. N-(2-Methyl-3- Chloro-4-Hydroxyphenyl)-Anthranilic Acid  diffusion extracellular to periplasm, no gene assigned.
- proton [periplasm] + N-(2-Methyl-3- Chloro-4-Hydroxyphenyl)-Anthranilic Acid [periplasm] → proton [cytosol] + N-(2-Methyl-3- Chloro-4-Hydroxyphenyl)-Anthranilic Acid [cytosol]. Glucuronate transport in via proton symport N-(2-Methyl-3- Chloro-4-Hydroxyphenyl)-Anthranilic Acid, periplasmatic, no gene assigned.
- Tolfenamic Acid M5A [extracellular space] ⇌ Tolfenamic Acid M5A [periplasm]. Tolfenamic Acid M5A diffusion extracellular to periplasm, no gene assigned.
- proton [periplasm] + Tolfenamic Acid M5A [periplasm] → proton [cytosol] + Tolfenamic Acid M5A [cytosol]. Glucuronate transport in via proton symport Tolfenamic Acid M5A, periplasmatic, no gene assigned.
- Tolfenamic Acid M5B [extracellular space] ⇌ Tolfenamic Acid M5B [periplasm]. Tolfenamic Acid M5B diffusion extracellular to periplasm, no gene assigned.
- proton [periplasm] + Tolfenamic Acid M5B [periplasm] → proton [cytosol] + Tolfenamic Acid M5B [cytosol]. Glucuronate transport in via proton symport Tolfenamic Acid M5B, periplasmatic, no gene assigned.
- N-(2-Methyl-3-Chloro-5-Hydroxyphenyl)-Anthranilic Acid [extracellular space] ⇌ N-(2-Methyl-3-Chloro-5-Hydroxyphenyl)-Anthranilic Acid [periplasm]. N-(2-Methyl-3-Chloro-5-Hydroxyphenyl)-Anthranilic Acid  diffusion extracellular to periplasm, no gene assigned.
- proton [periplasm] + N-(2-Methyl-3-Chloro-5-Hydroxyphenyl)-Anthranilic Acid [periplasm] → proton [cytosol] + N-(2-Methyl-3-Chloro-5-Hydroxyphenyl)-Anthranilic Acid [cytosol]. Glucuronate transport in via proton symport N-(2-Methyl-3-Chloro-5-Hydroxyphenyl)-Anthranilic Acid, periplasmatic, no gene assigned.
- N-(2-Methyl-3-Chloro-5-Hydroxyphenyl)-Anthranilic Acid [cytosol] → N-(2-Methyl-3-Chloro-5-Hydroxyphenyl)-Anthranilic Acid [periplasm]. beta-glucuronidase reaction product export N-(2-Methyl-3-Chloro-5-Hydroxyphenyl)-Anthranilic Acid, periplasmatic, no gene assigned.
- N-(2-Carboxy-3-Chlorophenyl)-Anthranilic Acid [extracellular space] ⇌ N-(2-Carboxy-3-Chlorophenyl)-Anthranilic Acid [periplasm]. N-(2-Carboxy-3-Chlorophenyl)-Anthranilic Acid  diffusion extracellular to periplasm, no gene assigned.
- proton [periplasm] + N-(2-Carboxy-3-Chlorophenyl)-Anthranilic Acid [periplasm] → proton [cytosol] + N-(2-Carboxy-3-Chlorophenyl)-Anthranilic Acid [cytosol]. Glucuronate transport in via proton symport N-(2-Carboxy-3-Chlorophenyl)-Anthranilic Acid, periplasmatic, no gene assigned.
- N-(2-Methyl-3-Chloro-4-Metoxyphenyl)-Anthranilic Acid [extracellular space] ⇌ N-(2-Methyl-3-Chloro-4-Metoxyphenyl)-Anthranilic Acid [periplasm]. N-(2-Methyl-3-Chloro-4-Metoxyphenyl)-Anthranilic Acid  diffusion extracellular to periplasm, no gene assigned.
- proton [periplasm] + N-(2-Methyl-3-Chloro-4-Metoxyphenyl)-Anthranilic Acid [periplasm] → proton [cytosol] + N-(2-Methyl-3-Chloro-4-Metoxyphenyl)-Anthranilic Acid [cytosol]. Glucuronate transport in via proton symport N-(2-Methyl-3-Chloro-4-Metoxyphenyl)-Anthranilic Acid, periplasmatic, no gene assigned.
- Tolfenamic Acid [cytosol] → Tolfenamic Acid [periplasm]. beta-glucuronidase reaction product export Tolfenamic Acid, periplasmatic, no gene assigned.
- Tolfenamic Acid [extracellular space] ⇌ Tolfenamic Acid [periplasm]. Tolfenamic Acid diffusion extracellular to periplasm, no gene assigned.
- Telmisartan Glucuronide [extracellular space] ⇌ Telmisartan Glucuronide [periplasm]. Telmisartan Glucuronide diffusion extracellular to periplasm, no gene assigned.
- proton [periplasm] + Telmisartan Glucuronide [periplasm] → proton [cytosol] + Telmisartan Glucuronide [cytosol]. Glucuronate transport in via proton symport Telmisartan Glucuronide, periplasmatic, no gene assigned.
- Telmisartan [cytosol] → Telmisartan [periplasm]. beta-glucuronidase reaction product export Telmisartan, periplasmatic, no gene assigned.
- Telmisartan [extracellular space] ⇌ Telmisartan [periplasm]. Telmisartan diffusion extracellular to periplasm, no gene assigned.
- thiomethyl-conjugate-acetaminophen [cytosol] → thiomethyl-conjugate-acetaminophen [periplasm]. beta-glucuronidase reaction product export thiomethyl-conjugate-acetaminophen, periplasmatic, no gene assigned.
- thiomethyl-conjugate-acetaminophen [extracellular space] ⇌ thiomethyl-conjugate-acetaminophen [periplasm]. thiomethyl-conjugate-acetaminophen diffusion extracellular to periplasm, no gene assigned.
- Trimethylamine N-oxide [extracellular space] ⇌ Trimethylamine N-oxide [periplasm]. Trimethylamine N-oxide diffusion extracellular to periplasm, no gene assigned.
- trimethylamine [extracellular space] ⇌ trimethylamine [periplasm]. trimethylamine diffusion extracellular to periplasm, no gene assigned.
- Tolcapone N-Acetyl Amino Glucuronide [extracellular space] ⇌ Tolcapone N-Acetyl Amino Glucuronide [periplasm]. Tolcapone N-Acetyl Amino Glucuronide diffusion extracellular to periplasm, no gene assigned.
- proton [periplasm] + Tolcapone N-Acetyl Amino Glucuronide [periplasm] → proton [cytosol] + Tolcapone N-Acetyl Amino Glucuronide [cytosol]. Glucuronate transport in via proton symport Tolcapone N-Acetyl Amino Glucuronide, periplasmatic, no gene assigned.
- Tolcapone N-Acetyl Amino Metabolite [cytosol] → Tolcapone N-Acetyl Amino Metabolite [periplasm]. beta-glucuronidase reaction product export Tolcapone N-Acetyl Amino Metabolite, periplasmatic, no gene assigned.
- Tolcapone N-Acetyl Amino Metabolite [extracellular space] ⇌ Tolcapone N-Acetyl Amino Metabolite [periplasm]. Tolcapone N-Acetyl Amino Metabolite diffusion extracellular to periplasm, no gene assigned.
- Tolcapone Amine Glucuronide [extracellular space] ⇌ Tolcapone Amine Glucuronide [periplasm]. Tolcapone Amine Glucuronide diffusion extracellular to periplasm, no gene assigned.
- proton [periplasm] + Tolcapone Amine Glucuronide [periplasm] → proton [cytosol] + Tolcapone Amine Glucuronide [cytosol]. Glucuronate transport in via proton symport Tolcapone Amine Glucuronide, periplasmatic, no gene assigned.
- Tolcapone Amine Derivative [cytosol] → Tolcapone Amine Derivative [periplasm]. beta-glucuronidase reaction product export Tolcapone Amine Derivative, periplasmatic, no gene assigned.
- Tolcapone Amine Derivative [extracellular space] ⇌ Tolcapone Amine Derivative [periplasm]. Tolcapone Amine Derivative diffusion extracellular to periplasm, no gene assigned.
- Tolcapone 3-Beta-D-Glucuronide [extracellular space] ⇌ Tolcapone 3-Beta-D-Glucuronide [periplasm]. Tolcapone 3-Beta-D-Glucuronide diffusion extracellular to periplasm, no gene assigned.
- proton [periplasm] + Tolcapone 3-Beta-D-Glucuronide [periplasm] → proton [cytosol] + Tolcapone 3-Beta-D-Glucuronide [cytosol]. Glucuronate transport in via proton symport Tolcapone 3-Beta-D-Glucuronide, periplasmatic, no gene assigned.
- Tolcapone [cytosol] → Tolcapone [periplasm]. beta-glucuronidase reaction product export Tolcapone?Ñ?è, periplasmatic, no gene assigned.
- Tolcapone [extracellular space] ⇌ Tolcapone [periplasm]. Tolcapone?Ñ?è diffusion extracellular to periplasm, no gene assigned.
- Tempol Hydroxylamine [cytosol] → Tempol Hydroxylamine [periplasm]. beta-glucuronidase reaction product export Tempol Hydroxylamine, periplasmatic, no gene assigned.
- Tempol Hydroxylamine [extracellular space] ⇌ Tempol Hydroxylamine [periplasm]. Tempol Hydroxylamine diffusion extracellular to periplasm, no gene assigned.
- Tempol 1-O-Glucuronide And 4-O-Glucoside [extracellular space] ⇌ Tempol 1-O-Glucuronide And 4-O-Glucoside [periplasm]. Tempol 1-O-Glucuronide And 4-O-Glucoside diffusion extracellular to periplasm, no gene assigned.
- proton [periplasm] + Tempol 1-O-Glucuronide And 4-O-Glucoside [periplasm] → proton [cytosol] + Tempol 1-O-Glucuronide And 4-O-Glucoside [cytosol]. Glucuronate transport in via proton symport Tempol 1-O-Glucuronide And 4-O-Glucoside, periplasmatic, no gene assigned.
- Tempol 4-O-Glucuronide [extracellular space] ⇌ Tempol 4-O-Glucuronide [periplasm]. Tempol 4-O-Glucuronide diffusion extracellular to periplasm, no gene assigned.
- proton [periplasm] + Tempol 4-O-Glucuronide [periplasm] → proton [cytosol] + Tempol 4-O-Glucuronide [cytosol]. Glucuronate transport in via proton symport Tempol 4-O-Glucuronide, periplasmatic, no gene assigned.
- Tempol 4-O-Glucoside [cytosol] → Tempol 4-O-Glucoside [periplasm]. beta-glucuronidase reaction product export Tempol 4-O-Glucoside, periplasmatic, no gene assigned.
- Tempol 4-O-Glucoside [extracellular space] ⇌ Tempol 4-O-Glucoside [periplasm]. Tempol 4-O-Glucoside diffusion extracellular to periplasm, no gene assigned.
- Trehalose [extracellular space] ⇌ Trehalose [periplasm]. Trehalose diffusion extracellular to periplasm, no gene assigned.
- Phosphoenolpyruvate [cytosol] + Trehalose [periplasm] → Pyruvate [cytosol] + alpha,alpha-Trehalose 6-phosphate [cytosol]. trehalose transport via PEP:Pyr PTS, periplasmatic (EC 2.7.1.69), no gene assigned.
- L-tryptophan [extracellular space] ⇌ L-tryptophan [periplasm]. L-tryptophan diffusion extracellular to periplasm, no gene assigned.
- proton [periplasm] + L-tryptophan [periplasm] ⇌ proton [cytosol] + L-tryptophan [cytosol]. L-tryptophan reversible transport via proton symport, periplasmatic, no gene assigned.
- thiomethyl-sulphoxide-acetaminophen-glucuronide [extracellular space] ⇌ thiomethyl-sulphoxide-acetaminophen-glucuronide [periplasm]. thiomethyl-sulphoxide-acetaminophen-glucuronide diffusion extracellular to periplasm, no gene assigned.
- proton [periplasm] + thiomethyl-sulphoxide-acetaminophen-glucuronide [periplasm] → proton [cytosol] + thiomethyl-sulphoxide-acetaminophen-glucuronide [cytosol]. Glucuronate transport in via proton symport thiomethyl-sulphoxide-acetaminophen-glucuronide, periplasmatic, no gene assigned.
- thiosulfate(2-) [extracellular space] ⇌ thiosulfate(2-) [periplasm]. thiosulfate(2-) diffusion extracellular to periplasm, no gene assigned.
- ATP [cytosol] + Water [cytosol] + thiosulfate(2-) [periplasm] → ADP [cytosol] + proton [cytosol] + hydrogenphosphate [cytosol] + thiosulfate(2-) [cytosol]. thiosulfate transport via ABC system, periplasmatic (EC 3.6.3.25), no gene assigned.
- tetradecanoate (n-C14:0) [extracellular space] ⇌ tetradecanoate (n-C14:0) [periplasm]. tetradecanoate (n-C14:0) diffusion extracellular to periplasm, no gene assigned.
- proton [periplasm] + tetradecanoate (n-C14:0) [periplasm] → proton [cytosol] + tetradecanoate (n-C14:0) [cytosol]. Tetradecanoate transport via proton symport, periplasmatic, no gene assigned.
- L-tyrosine [extracellular space] ⇌ L-tyrosine [periplasm]. L-tyrosine diffusion extracellular to periplasm, no gene assigned.
- proton [periplasm] + L-tyrosine [periplasm] ⇌ proton [cytosol] + L-tyrosine [cytosol]. L-tyrosine reversible transport via proton symport, periplasmatic, no gene assigned.
- uracil [extracellular space] ⇌ uracil [periplasm]. uracil diffusion extracellular to periplasm, no gene assigned.
- proton [periplasm] + uracil [periplasm] → proton [cytosol] + uracil [cytosol]. uracil transport in via proton symport, periplasmatic, no gene assigned.
- Uridine [extracellular space] ⇌ Uridine [periplasm]. Uridine diffusion extracellular to periplasm, no gene assigned.
- proton [periplasm] + Uridine [periplasm] ⇌ proton [cytosol] + Uridine [cytosol]. Uridine Transport in via Proton Symport Reversible, periplasmatic, no gene assigned.
- L-valine [extracellular space] ⇌ L-valine [periplasm]. L-valine diffusion extracellular to periplasm, no gene assigned.
- ATP [cytosol] + Water [cytosol] + L-valine [periplasm] → ADP [cytosol] + proton [cytosol] + hydrogenphosphate [cytosol] + L-valine [cytosol]. L-valine transport via ABC system, periplasmatic, no gene assigned.
- proton [periplasm] + L-valine [periplasm] ⇌ proton [cytosol] + L-valine [cytosol]. L-valine reversible transport via proton symport, periplasmatic, no gene assigned.
- Xanthine [extracellular space] ⇌ Xanthine [periplasm]. Xanthine diffusion extracellular to periplasm, no gene assigned.
- proton [periplasm] + Xanthine [periplasm] → proton [cytosol] + Xanthine [cytosol]. xanthine transport in via proton symport, periplasmatic, no gene assigned.
- xanthosine [extracellular space] ⇌ xanthosine [periplasm]. xanthosine diffusion extracellular to periplasm, no gene assigned.
- proton [periplasm] + xanthosine [periplasm] ⇌ proton [cytosol] + xanthosine [cytosol]. Xanthosine transport via proton symport (periplasm), periplasmatic, no gene assigned.
- aldehydo-D-xylose [extracellular space] ⇌ aldehydo-D-xylose [periplasm]. aldehydo-D-xylose diffusion extracellular to periplasm, no gene assigned.
- ATP [cytosol] + Water [cytosol] + aldehydo-D-xylose [periplasm] → ADP [cytosol] + proton [cytosol] + hydrogenphosphate [cytosol] + aldehydo-D-xylose [cytosol]. D-xylose transport via ABC system, periplasmatic, no gene assigned.
- aldehydo-D-xylose [periplasm] ⇌ aldehydo-D-xylose [cytosol]. D-Xylose Reversible Transport, periplasmatic, no gene assigned.
- Zinc [extracellular space] ⇌ Zinc [periplasm]. Zinc diffusion extracellular to periplasm, no gene assigned.
- ATP [cytosol] + Water [cytosol] + Zinc [periplasm] → ADP [cytosol] + proton [cytosol] + hydrogenphosphate [cytosol] + Zinc [cytosol]. zinc transport via ABC system, periplasmatic (EC 3.6.3.5), no gene assigned.